iNaus (maureencarey/paradigm): Transport, extracellular
Organism: an organism or community that the file does not name
61 reactions and 6 genes.
The model file names no subsystems; reactions are grouped by the subsystem or pathway that their identifiers have in BiGG, VMH, KEGG or MetaCyc, so a group may be only a fragment of its pathway.

1. Ergosterol reversible transport
   Ergosterol [extracellular] -> Ergosterol [cytoplasm]

2. Zymosterol reversible transport
   Zymosterol [extracellular] -> Zymosterol [cytoplasm]

3. CAATPS
   ATP [cytoplasm] + 2 Calcium [cytoplasm] + H2O [cytoplasm] -> ADP [cytoplasm] + 2 Calcium [extracellular] + H+ [extracellular] + Phosphate [cytoplasm]

4. Aminophospholipid translocase (pe1801829Z12Z), extracellular
   ATP [cytoplasm] + H2O [cytoplasm] + Phosphatidylethanolamine (18:0/18:2(9Z,12Z)) [cytoplasm] -> ADP [cytoplasm] + H+ [cytoplasm] + Phosphatidylethanolamine (18:0/18:2(9Z,12Z)) [extracellular] + Phosphate [cytoplasm]

5. Aminophospholipid translocase (pe18111Z1829Z12Z), extracellular
   ATP [cytoplasm] + H2O [cytoplasm] + Phosphatidylethanolamine (18:1(11Z)/18:2(9Z,12Z)) [cytoplasm] -> ADP [cytoplasm] + H+ [cytoplasm] + Phosphatidylethanolamine (18:1(11Z)/18:2(9Z,12Z)) [extracellular] + Phosphate [cytoplasm]

6. Aminophospholipid translocase (pe18111Z1835Z9Z12Z), extracellular
   ATP [cytoplasm] + H2O [cytoplasm] + Phosphatidylethanolamine (18:1(11Z)/18:3(5Z,9Z,12Z)) [cytoplasm] -> ADP [cytoplasm] + H+ [cytoplasm] + Phosphatidylethanolamine (18:1(11Z)/18:3(5Z,9Z,12Z)) [extracellular] + Phosphate [cytoplasm]

7. Aminophospholipid translocase (pe1819Z1819Z), extracellular
   ATP [cytoplasm] + H2O [cytoplasm] + Phosphatidylethanolamine (18:1(9Z)/18:1(9Z)) [cytoplasm] -> ADP [cytoplasm] + H+ [cytoplasm] + Phosphatidylethanolamine (18:1(9Z)/18:1(9Z)) [extracellular] + Phosphate [cytoplasm]

8. Aminophospholipid translocase (pe1819Z1845Z9Z12Z15Z), extracellular
   ATP [cytoplasm] + H2O [cytoplasm] + Phosphatidylethanolamine (18:1(9Z)/18:4(5Z,9Z,12Z,15Z)) [cytoplasm] -> ADP [cytoplasm] + H+ [cytoplasm] + Phosphatidylethanolamine (18:1(9Z)/18:4(5Z,9Z,12Z,15Z)) [extracellular] + Phosphate [cytoplasm]

9. Aminophospholipid translocase (pgp18111Z160), extracellular
   ATP [cytoplasm] + H2O [cytoplasm] + Phosphatidylglycerophosphate (1-(11Z)-octadecenoyl,2-hexadecanoyl, 18:1(11Z)/16:0) [cytoplasm] -> ADP [cytoplasm] + H+ [cytoplasm] + Phosphatidylglycerophosphate (1-(11Z)-octadecenoyl,2-hexadecanoyl, 18:1(11Z)/16:0) [extracellular] + Phosphate [cytoplasm]

10. Fecosterol reversible transport
   Fecosterol [extracellular] -> Fecosterol [cytoplasm]

11. Aminophospholipid translocase (pail1819Z160), extracellular
   ATP [cytoplasm] + H2O [cytoplasm] + 1-Phosphatidyl-D-myo-inositol (1-(9Z)-octadecenoyl,2-hexadecanoyl, 18:1(9Z)/16:0) [cytoplasm] -> ADP [cytoplasm] + H+ [cytoplasm] + 1-Phosphatidyl-D-myo-inositol (1-(9Z)-octadecenoyl,2-hexadecanoyl, 18:1(9Z)/16:0) [extracellular] + Phosphate [cytoplasm]

12. Aminophospholipid translocase (pe1801819Z), extracellular
   ATP [cytoplasm] + H2O [cytoplasm] + Phosphatidylethanolamine (18:0/18:1(9Z)) [cytoplasm] -> ADP [cytoplasm] + H+ [cytoplasm] + Phosphatidylethanolamine (18:0/18:1(9Z)) [extracellular] + Phosphate [cytoplasm]

13. Aminophospholipid translocase (pe1819Z1829Z12Z), extracellular
   ATP [cytoplasm] + H2O [cytoplasm] + Phosphatidylethanolamine (18:1(9Z)/18:2(9Z,12Z)) [cytoplasm] -> ADP [cytoplasm] + H+ [cytoplasm] + Phosphatidylethanolamine (18:1(9Z)/18:2(9Z,12Z)) [extracellular] + Phosphate [cytoplasm]

14. Aminophospholipid translocase (pg18111Z160), extracellular
   ATP [cytoplasm] + H2O [cytoplasm] + Phosphatidylglycerol (1-(11Z)-octadecenoyl,2-hexadecanoyl, 18:1(11Z)/16:0) [cytoplasm] -> ADP [cytoplasm] + H+ [cytoplasm] + Phosphatidylglycerol (1-(11Z)-octadecenoyl,2-hexadecanoyl, 18:1(11Z)/16:0) [extracellular] + Phosphate [cytoplasm]

15. Aminophospholipid translocase (pg1819Z160), extracellular
   ATP [cytoplasm] + H2O [cytoplasm] + Phosphatidylglycerol (1-(9Z)-octadecenoyl,2-hexadecanoyl, 18:1(9Z)/16:0) [cytoplasm] -> ADP [cytoplasm] + H+ [cytoplasm] + Phosphatidylglycerol (1-(9Z)-octadecenoyl,2-hexadecanoyl, 18:1(9Z)/16:0) [extracellular] + Phosphate [cytoplasm]

16. Aminophospholipid translocase (pgp1819Z160), extracellular
   ATP [cytoplasm] + H2O [cytoplasm] + Phosphatidylglycerophosphate (1-(9Z)-octadecenoyl,2-hexadecanoyl, 18:1(9Z)/16:0) [cytoplasm] -> ADP [cytoplasm] + H+ [cytoplasm] + Phosphatidylglycerophosphate (1-(9Z)-octadecenoyl,2-hexadecanoyl, 18:1(9Z)/16:0) [extracellular] + Phosphate [cytoplasm]

17. Episterol reversible transport
   Episterol [extracellular] -> Episterol [cytoplasm]

18. Sodium proton antiporter  HNA is 11
   H+ [extracellular] + Sodium [cytoplasm] -> H+ [cytoplasm] + Sodium [extracellular]

19. Phosphate reversible transport via symport
   H+ [extracellular] + Phosphate [extracellular] -> H+ [cytoplasm] + Phosphate [cytoplasm]

20. Aminophospholipid translocase (pe1801835Z9Z12Z), extracellular
   ATP [cytoplasm] + H2O [cytoplasm] + Phosphatidylethanolamine (18:0/18:3(5Z,9Z,12Z)) [cytoplasm] -> ADP [cytoplasm] + H+ [cytoplasm] + Phosphatidylethanolamine (18:0/18:3(5Z,9Z,12Z)) [extracellular] + Phosphate [cytoplasm]

21. Aminophospholipid translocase (pe1801845Z9Z12Z15Z), extracellular
   ATP [cytoplasm] + H2O [cytoplasm] + Phosphatidylethanolamine (18:0/18:4(5Z,9Z,12Z,15Z)) [cytoplasm] -> ADP [cytoplasm] + H+ [cytoplasm] + Phosphatidylethanolamine (18:0/18:4(5Z,9Z,12Z,15Z)) [extracellular] + Phosphate [cytoplasm]

22. Aminophospholipid translocase (pe18111Z1819Z), extracellular
   ATP [cytoplasm] + H2O [cytoplasm] + Phosphatidylethanolamine (18:1(11Z)/18:1(9Z)) [cytoplasm] -> ADP [cytoplasm] + H+ [cytoplasm] + Phosphatidylethanolamine (18:1(11Z)/18:1(9Z)) [extracellular] + Phosphate [cytoplasm]

23. Aminophospholipid translocase (pe18111Z1845Z9Z12Z15Z), extracellular
   ATP [cytoplasm] + H2O [cytoplasm] + Phosphatidylethanolamine (18:1(11Z)/18:4(5Z,9Z,12Z,15Z)) [cytoplasm] -> ADP [cytoplasm] + H+ [cytoplasm] + Phosphatidylethanolamine (18:1(11Z)/18:4(5Z,9Z,12Z,15Z)) [extracellular] + Phosphate [cytoplasm]

24. Aminophospholipid translocase (pe1829Z12Z1835Z9Z12Z), extracellular
   ATP [cytoplasm] + H2O [cytoplasm] + Phosphatidylethanolamine (18:2(9Z,12Z)/18:3(5Z,9Z,12Z)) [cytoplasm] -> ADP [cytoplasm] + H+ [cytoplasm] + Phosphatidylethanolamine (18:2(9Z,12Z)/18:3(5Z,9Z,12Z)) [extracellular] + Phosphate [cytoplasm]

25. Lanosterol reversible transport
   Lanosterol [extracellular] -> Lanosterol [cytoplasm]

26. Aminophospholipid translocase (pail18111Z160), extracellular
   ATP [cytoplasm] + H2O [cytoplasm] + 1-Phosphatidyl-D-myo-inositol (1-(11Z)-octadecenoyl,2-hexadecanoyl, 18:1(11Z)/16:0) [cytoplasm] -> ADP [cytoplasm] + H+ [cytoplasm] + 1-Phosphatidyl-D-myo-inositol (1-(11Z)-octadecenoyl,2-hexadecanoyl, 18:1(11Z)/16:0) [extracellular] + Phosphate [cytoplasm]

27. Aminophospholipid translocase (pe1819Z1835Z9Z12Z), extracellular
   ATP [cytoplasm] + H2O [cytoplasm] + Phosphatidylethanolamine (18:1(9Z)/18:3(5Z,9Z,12Z)) [cytoplasm] -> ADP [cytoplasm] + H+ [cytoplasm] + Phosphatidylethanolamine (18:1(9Z)/18:3(5Z,9Z,12Z)) [extracellular] + Phosphate [cytoplasm]

28. ATPase  cytosolic, EC 3.6.3.3, 3.6.3.38, 3.6.3.28, 3.6.3.21, 3.6.3.32, 3.6.3.34, 3.6.3.31, 3.6.3.20, 3.6.3.47, 3.6.3.41, 3.6.4.3, 3.6.4.7, 3.6.3.51, 3.6.4.1, 3.6.4.11, 3.6.3.6, 3.6.3.26, 3.6.3.7, 3.6.3.4, 3.6.3.49, 3.6.4.6, 3.6.4.9, 3.6.3.11, 3.6.1.3, 3.6.3.22, 3.6.3.5, 3.6.3.29, 3.6.3.18, 3.6.3.42, 3.6.3.17, 3.6.3.44, 3.6.3.19, 3.6.3.2, 3.6.3.25, 3.6.3.14, 3.6.4.8, 3.6.3.43, 3.6.3.30, 3.6.3.23, 3.6.3.8, 3.6.3.37, 3.6.3.15, 3.6.3.48, 3.6.3.36, 3.6.3.12, 3.6.4.4, 3.6.3.27, 3.6.3.24, 3.6.3.52, 3.6.3.1, 3.6.4.5, 3.6.3.54, 3.6.3.39, 3.6.1.8, 3.6.4.13, 3.6.3.10, 3.6.3.16, 3.6.1.15, 3.6.1.5, 3.6.4.2, 3.6.3.33, 3.6.3.50, 3.6.3.35, 3.6.4.12, 3.6.3.9, 3.6.3.40, 3.6.4.10, 3.6.3.53, 3.6.3.46
   ATP [cytoplasm] + H2O [cytoplasm] -> ADP [cytoplasm] + H+ [extracellular] + Phosphate [cytoplasm]
   Genes: NERG_00060 or NERG_00142 or NERG_00687 or NERG_01229 or NERG_01639 or NERG_01657

29. Uptake of uptake of Hexadecanoate by the enterocytes by the enterocytes
   ATP [cytoplasm] + CoA [cytoplasm] + Tetradecanoate (n-C14:0) [extracellular] -> AMP [cytoplasm] + Diphosphate [cytoplasm] + Tetradecanoyl-CoA (n-C14:0CoA) [cytoplasm]

30. Active transport
   ATP [cytoplasm] + H2O [cytoplasm] + Sulfate [cytoplasm] -> ADP [cytoplasm] + H+ [cytoplasm] + Phosphate [cytoplasm] + Sulfate [extracellular]

31. Ferric iron updtake (oxidizing), plasma membrane, EC 1.16.3.1
   4 Fe2+ [extracellular] + 4 H+ [extracellular] + O2 [extracellular] -> 4 Iron (Fe3+) [cytoplasm] + 2 H2O [extracellular]

32. Ca ATPase
   ATP [cytoplasm] + Calcium [cytoplasm] + H2O [cytoplasm] -> ADP [cytoplasm] + Calcium [extracellular] + H+ [extracellular] + Phosphate [cytoplasm]

33. Ferrous iron uptake (GTP-dependent), plasma membrane
   Fe2+ [extracellular] + GTP [cytoplasm] + H2O [cytoplasm] -> Fe2+ [cytoplasm] + GDP [cytoplasm] + H+ [cytoplasm] + Phosphate [cytoplasm]

34. H2O transport via diffusion
   H2O [extracellular] -> H2O [cytoplasm]

35. H+/K+ gastric/non-gastric P-ATPase and ABC ATPase, EC 3.6.3.12, 3.6.3.10
   ATP [cytoplasm] + H2O [cytoplasm] + Potassium [extracellular] -> ADP [cytoplasm] + H+ [extracellular] + Potassium [cytoplasm] + Phosphate [cytoplasm]

36. Fatty acid electroneutral transport
   Sodium [cytoplasm] + Octadecanoate (n-C18:0) [cytoplasm] -> Sodium [extracellular] + Octadecanoate (n-C18:0) [extracellular]

37. Transport of IleProLys, Extracellular
   H+ [extracellular] + Isolecyl-Prolyl-Lysine [extracellular] -> H+ [cytoplasm] + Isolecyl-Prolyl-Lysine [cytoplasm]

38. Citrate reversible transport via symport
   Citrate [extracellular] + H+ [extracellular] <-> Citrate [cytoplasm] + H+ [cytoplasm]

39. Transport of Leucylleucine by the apical PEPT1 amino acid transporters across the brush border cells of the enterocytes of the intestine and renal cells
   H+ [extracellular] + Leucylleucine [extracellular] -> H+ [cytoplasm] + Leucylleucine [cytoplasm]

40. Transport of LystyrIle, Extracellular
   H+ [extracellular] + Lysyl-Tyrosyl-Isoleucine [extracellular] -> H+ [cytoplasm] + Lysyl-Tyrosyl-Isoleucine [cytoplasm]

41. Transport of ValLeuPhe, Extracellular
   H+ [extracellular] + Valyl-Leucyl-Phenylalanine [extracellular] -> H+ [cytoplasm] + Valyl-Leucyl-Phenylalanine [cytoplasm]

42. Thiosulfate transport, extracellular
   Thiosulfate [extracellular] -> Thiosulfate [cytoplasm]

43. Oxidized glutathione irreversible uniport
   Oxidized glutathione [extracellular] -> Oxidized glutathione [cytoplasm]

44. Transport of IMP
   IMP [extracellular] -> IMP [cytoplasm]

45. Major Facilitator(MFS) TCDB:2.A.1.44.1
   L-Asparagine [extracellular] -> L-Asparagine [cytoplasm]

46. Ammonia reversible transport
   Ammonium [extracellular] <-> Ammonium [cytoplasm]

47. Transport of LysArgLeu, Extracellular
   H+ [extracellular] + Lysyl-Arginyl-Leucine [extracellular] -> H+ [cytoplasm] + Lysyl-Arginyl-Leucine [cytoplasm]

48. Transport of LysLysLys, Extracellular
   H+ [extracellular] + Lysyl-Lysyl-Lysine [extracellular] -> H+ [cytoplasm] + Lysyl-Lysyl-Lysine [cytoplasm]

49. Glycero 3 phosphocholine transport  extracellular to cytosol
   Sn-Glycero-3-phosphocholine [extracellular] <-> Sn-Glycero-3-phosphocholine [cytoplasm]

50. Transport of HisLysThr, Extracellular
   H+ [extracellular] + Histidyl-Lysyl-Threonine [extracellular] -> H+ [cytoplasm] + Histidyl-Lysyl-Threonine [cytoplasm]

51. L-glutamine transport via diffusion
   L-Glutamine [extracellular] -> L-Glutamine [cytoplasm]

52. Transport of LeuLeuTrp, Extracellular
   H+ [extracellular] + Leucyl-Leucyl-Tryptophan [extracellular] -> H+ [cytoplasm] + Leucyl-Leucyl-Tryptophan [cytoplasm]

53. Fatty acid electroneutral transport
   Sodium [cytoplasm] + Octadecenoate (n-C18:1) [cytoplasm] -> Sodium [extracellular] + Octadecenoate (n-C18:1) [extracellular]

54. PEFLIP
   ATP [cytoplasm] + H2O [cytoplasm] + Phosphatidylethanolamine [extracellular] -> ADP [cytoplasm] + H+ [cytoplasm] + Phosphatidylethanolamine [cytoplasm] + Phosphate [cytoplasm]

55. Transport of ThrThrArg, Extracellular
   H+ [extracellular] + Threonyl-Threonyl-Arginine [extracellular] -> H+ [cytoplasm] + Threonyl-Threonyl-Arginine [cytoplasm]

56. Transport of MetMetIle, Extracellular
   H+ [extracellular] + Methionyl-Methionyl-Isoleucine [extracellular] -> H+ [cytoplasm] + Methionyl-Methionyl-Isoleucine [cytoplasm]

57. Sulfate transport, extracellular
   2 H+ [cytoplasm] + Sulfate [cytoplasm] -> 2 H+ [extracellular] + Sulfate [extracellular]

58. Fatty acid electroneutral transport
   Hexadecanoate (n-C16:0) [cytoplasm] + Sodium [cytoplasm] -> Hexadecanoate (n-C16:0) [extracellular] + Sodium [extracellular]

59. Uptake of Hexadecanoate by the enterocytes, EC 6.2.1.3
   ATP [cytoplasm] + CoA [cytoplasm] + Hexadecanoate (n-C16:0) [extracellular] -> AMP [cytoplasm] + Palmitoyl-CoA (n-C16:0CoA) [cytoplasm] + Diphosphate [cytoplasm]

60. Asparagine transport (Na, H coupled)
   L-Asparagine [extracellular] + H+ [cytoplasm] + 2 Sodium [extracellular] -> L-Asparagine [cytoplasm] + H+ [extracellular] + 2 Sodium [cytoplasm]

61. Transport of HisLysIle, Extracellular
   H+ [extracellular] + Histidyl-Lysyl-Isoleucine [extracellular] -> H+ [cytoplasm] + Histidyl-Lysyl-Isoleucine [cytoplasm]